One subsystem of SRR9274899.asm1 (Gibbons-Lab/2021_microbiome_course_data), a genome-scale metabolic model of an organism or community that the file does not name: 18 reactions and 22 genes.
The model file names no subsystems; reactions are grouped by the subsystem or pathway that their identifiers have in BiGG, VMH, KEGG or MetaCyc, so a group may be only a fragment of its pathway.

reaction | equation | compartment | EC | gene rule | PMID
N-Formyl-L-glutamate amidohydrolase | N-Formyl-L-glutamate + H2O → Formate + L-Glutamate + H+ | cytosol | 3.5.1.68 | - | -
Histidinol-phosphate transaminase | L-Glutamate + 3-(Imidazol-4-yl)-2-oxopropyl phosphate → 2-Oxoglutarate + L-Histidinol phosphate | cytosol | 2.6.1.9 | k141_102_100 or k141_53_89 or k141_81_69 or (k141_102_100 and k141_99_43) or (k141_53_89 and k141_99_43) | -
Histidinol-phosphatase | H2O + L-Histidinol phosphate → L-Histidinol + Phosphate | cytosol | 3.1.3.15 | k141_53_95 or k141_6_13 or k141_81_68 | -
Histidinol dehydrogenase, cytosol | H2O + L-Histidinol + 2 NAD+ → 3 H+ + L-Histidine + 2 NADH | cytosol | 1.1.1.23 | k141_81_70 | -
Histidase r | L-Histidine → Ammonium + Urocanate | cytosol | 4.3.1.3 | k141_80_78 | -
Urocanase | H2O + Urocanate → 4-Imidazolone-5-propanoate | cytosol | 4.2.1.49 | k141_80_74 | -
Imidazolonepropionase | 4-Imidazolone-5-propanoate + H2O → N-Formimidoyl-L-glutamate | cytosol | 3.5.2.7 | k141_80_76 | -
Formimidoyltransferase cyclodeaminase | N-Formimidoyl-L-glutamate + 5,6,7,8-Tetrahydrofolate → 5-Formiminotetrahydrofolate + L-Glutamate | cytosol | 2.1.2.5, 4.3.1.4 | k141_80_75 | -
Histidinol dehydrogenase | H2O + L-Histidinol + 2 NAD+ → 3 H+ + L-Histidine + 2 NADH | cytosol | 1.1.1.23 | k141_81_70 | -
Histidinol dehydrogenase step (Histidinal forming) | L-Histidinol + NAD+ ⇌ H+ + L-histidinal + NADH | cytosol | - | k141_81_70 | -
Histidinol dehydrogenase (histidine forming) | H2O + L-histidinal + NAD+ → 2 H+ + L-Histidine + NADH | cytosol | - | k141_81_70 | -
Phosphoribosylpyrophosphate synthetase | ATP + Alpha-D-Ribose 5-phosphate ⇌ AMP + H+ + 5-Phospho-alpha-D-ribose 1-diphosphate | cytosol | 2.7.6.1 | k141_102_12 | -
ATP phosphoribosyltransferase | ATP + 5-Phospho-alpha-D-ribose 1-diphosphate → Diphosphate + 1-(5-Phosphoribosyl)-ATP | cytosol | 2.4.2.17 | k141_81_71 | -
Phosphoribosyl-ATP pyrophosphatase | H2O + 1-(5-Phosphoribosyl)-ATP → H+ + Diphosphate + 1-(5-Phosphoribosyl)-AMP | cytosol | 3.6.1.31 | k141_81_70 or k141_96_211 or k141_99_148 or k141_99_40 | -
Phosphoribosyl-AMP cyclohydrolase | H2O + 1-(5-Phosphoribosyl)-AMP → 1-(5-Phosphoribosyl)-5-[(5-phosphoribosylamino)methylideneamino]imidazole-4-carboxamide | cytosol | 3.5.4.19 | k141_81_70 or k141_99_148 or k141_99_40 | -
1-(5-phosphoribosyl)-5-[(5-phosphoribosylamino)methylideneamino)imidazole-4-carboxamide isomerase | 1-(5-Phosphoribosyl)-5-[(5-phosphoribosylamino)methylideneamino]imidazole-4-carboxamide ⇌ 5-[(5-phospho-1-deoxyribulos-1-ylamino)methylideneamino]-1-(5-phosphoribosyl)imidazole-4-carboxamide | cytosol | 5.3.1.16 | k141_99_146 or k141_99_41 or k141_99_42 | -
Imidazole-glycerol-3-phosphate synthase | L-Glutamine + 5-[(5-phospho-1-deoxyribulos-1-ylamino)methylideneamino]-1-(5-phosphoribosyl)imidazole-4-carboxamide → 5-Amino-1-(5-Phospho-D-ribosyl)imidazole-4-carboxamide + D-erythro-1-(Imidazol-4-yl)glycerol 3-phosphate + L-Glutamate + H+ | cytosol | 2.4.2.-, 4.1.3.- | k141_99_145 or k141_99_147 or k141_99_41 or k141_99_43 or (k141_99_145 and k141_99_147) or (k141_99_145 and k141_99_41) or (k141_99_147 and k141_99_43) or (k141_99_41 and k141_99_43) | -
Imidazoleglycerol-phosphate dehydratase | D-erythro-1-(Imidazol-4-yl)glycerol 3-phosphate → H2O + 3-(Imidazol-4-yl)-2-oxopropyl phosphate | cytosol | 4.2.1.19 | k141_81_68 | -

Genes: k141_81_71, k141_80_75, k141_81_70, k141_80_78, k141_53_95, k141_6_13, k141_81_68, k141_102_100, k141_53_89, k141_81_69, k141_99_43, k141_99_145, k141_99_147, k141_99_41, k141_80_76, k141_99_148, k141_99_40, k141_96_211, k141_99_146, k141_99_42, k141_102_12, k141_80_74

Subsystem: Histidine metabolism